A KEGG organism pathway
Organism: Paenibacillus sp. S02 (Prokaryotes > Bacteria > Bacilli > Paenibacillus)
The steps and any description are KEGG's general ones. This genome's genes are matched to them by orthology.
Only part of this genome's gene assignments is listed here.

## Genes
* ligA (KAI36_04791): DNA ligase (NAD+) [K01972; EC 6.5.1.2]
* polA (KAI36_01708): DNA polymerase I [K02335; EC 2.7.7.7]
* uvrB (KAI36_04822): excinuclease ABC subunit B [K03702]
* dinG_3 (KAI36_05082): DNA excision repair protein ERCC-2 [K10844; EC 5.6.2.3]

The pathway described above: Nucleotide excision repair - Paenibacillus sp. S02
KEGG pathway pasz03420
Class: Genetic Information Processing > Replication and repair
